One subsystem of Path2Models BMID000000142362, a genome-scale metabolic model of Neisseria meningitidis serogroup B / serotype 15 (strain H44/76): 7 reactions and 7 genes.
The model assigns no subsystems; reactions are grouped by the KEGG pathway of their KEGG reaction, so a group may be only a fragment of its pathway. Arrows are two-way because the pipeline did not curate directions.

1. alpha-D-Glucose 6-phosphate ketol-isomerase, EC 5.3.1.9
   beta-D-fructofuranose 6-phosphate(2-) ⇌ alpha-D-glucose 6-phosphate(2-)  (intracellular)
   Genes: NMBH4476_0329 or NMBH4476_0830

2. alpha-D-Glucose 1-phosphate 1,6-phosphomutase, EC 5.4.2.10, 5.4.2.2, 5.4.2.5, 5.4.2.6, 5.4.2.8
   alpha-D-glucose 6-phosphate(2-) ⇌ alpha-D-glucose 1-phosphate(2-)  (intracellular)
   Genes: NMBH4476_1394

3. UTP:alpha-D-glucose-1-phosphate uridylyltransferase, EC 2.7.7.9
   H(+) + diphosphate(3-) + UDP-D-glucose(2-) ⇌ H(+) + UTP (3-) + alpha-D-glucose 1-phosphate(2-)  (intracellular)
   Genes: NMBH4476_1552

4. ATP:alpha-D-glucose 6-phosphotransferase, EC 2.7.1.1, 2.7.1.2
   H(+) + alpha-D-glucose 6-phosphate(2-) + ADP ⇌ ATP + alpha-D-glucose  (intracellular)
   Genes: NMBH4476_0828

5. alpha-D-Glucose 6-phosphate phosphohydrolase, EC 3.1.3.9
   H2O + alpha-D-glucose 6-phosphate(2-) ⇌ phosphate + alpha-D-glucose  (intracellular)
   Genes: NMBH4476_0828

6. Maltose:phosphate 1-beta-D-glucosyltransferase, EC 2.4.1.8
   maltose + phosphate ⇌ D-glucopyranose + beta-D-glucose 1-phosphate(2-)  (intracellular)
   Genes: NMBH4476_0384

7. beta-D-Glucose 1-phosphate 1,6-phosphomutase, EC 5.4.2.6
   beta-D-glucose 1-phosphate(2-) ⇌ beta-D-glucose 6-phosphate(2-)  (intracellular)
   Genes: NMBH4476_0385

Genes: NMBH4476_0329, NMBH4476_0830, NMBH4476_1394, NMBH4476_0828, NMBH4476_1552, NMBH4476_0385, NMBH4476_0384

Subsystem: Starch and sucrose metabolism